A KEGG organism pathway
Organism: Streptococcus equi subsp. zooepidemicus CY (Prokaryotes > Bacteria > Bacilli > Streptococcus)
Projected from a reference pathway through KEGG orthologs, so not all of it need apply to this organism.

Reaction sequence 1 (genes listed for only part of it):
Step 1: CO2 + D-Ribulose 1,5-bisphosphate => 3-Phospho-D-glycerate. Reaction R00024. No gene is listed for this step.
Step 2: 3-Phospho-D-glycerate => 3-Phospho-D-glyceroyl phosphate. ATP + 3-Phospho-D-glycerate <=> ADP + 3-Phospho-D-glyceroyl phosphate (R01512, EC 2.7.2.3). Catalysed by phosphoglycerate kinase: Q426_07860.
Step 3: 3-Phospho-D-glyceroyl phosphate => D-Glyceraldehyde 3-phosphate. D-Glyceraldehyde 3-phosphate + Orthophosphate + NAD+ <=> 3-Phospho-D-glyceroyl phosphate + NADH + H+ (R01061, EC 1.2.1.12). Catalysed by glyceraldehyde 3-phosphate dehydrogenase (phosphorylating): Q426_07870.
Step 4: D-Glyceraldehyde 3-phosphate <=> Glycerone phosphate (R01015, EC 5.3.1.1). Catalysed by triosephosphate isomerase (TIM): Q426_02520.
Step 5: D-Glyceraldehyde 3-phosphate + Glycerone phosphate => D-Fructose 1,6-bisphosphate. D-Fructose 1,6-bisphosphate <=> Glycerone phosphate + D-Glyceraldehyde 3-phosphate (R01068, EC 4.1.2.13). Catalysed by fructose-bisphosphate aldolase, class II: Q426_00075.
Step 6: D-Fructose 1,6-bisphosphate => D-Fructose 6-phosphate. Reaction R00762. No gene is listed for this step.
Step 7: D-Fructose 6-phosphate + D-Glyceraldehyde 3-phosphate <=> D-Erythrose 4-phosphate + D-Xylulose 5-phosphate (R01067, EC 2.2.1.1). Catalysed by transketolase: Q426_08635, Q426_08640, Q426_00860.
Step 8: D-Erythrose 4-phosphate + Glycerone phosphate => Sedoheptulose 1,7-bisphosphate. Sedoheptulose 1,7-bisphosphate <=> Glycerone phosphate + D-Erythrose 4-phosphate (R01829, EC 4.1.2.13). Catalysed by fructose-bisphosphate aldolase, class II: Q426_00075.
Step 9: From the product of step 7: D-Erythrose 4-phosphate + D-Fructose 6-phosphate => Sedoheptulose 7-phosphate + D-Glyceraldehyde 3-phosphate. Sedoheptulose 7-phosphate + D-Glyceraldehyde 3-phosphate <=> D-Erythrose 4-phosphate + D-Fructose 6-phosphate (R08575, EC 2.2.1.2). Catalysed by transaldolase: Q426_00850, Q426_10095.
Step 10: From the product of step 8: Sedoheptulose 1,7-bisphosphate => Sedoheptulose 7-phosphate. Reaction R01845. No gene is listed for this step.
Step 11: Sedoheptulose 7-phosphate + D-Glyceraldehyde 3-phosphate <=> D-Ribose 5-phosphate + D-Xylulose 5-phosphate (R01641, EC 2.2.1.1). Catalysed by transketolase: Q426_08635, Q426_08640, Q426_00860.
Step 12: D-Ribose 5-phosphate <=> D-Ribulose 5-phosphate (R01056, EC 5.3.1.6). Catalysed by ribose 5-phosphate isomerase A: Q426_03235.
Step 13: From the product of step 11: D-Xylulose 5-phosphate => D-Ribulose 5-phosphate. D-Ribulose 5-phosphate <=> D-Xylulose 5-phosphate (R01529, EC 5.1.3.1). Catalysed by ribulose-phosphate 3-epimerase: Q426_07920.
Step 14: D-Ribulose 5-phosphate => D-Ribulose 1,5-bisphosphate. Reaction R01523. No gene is listed for this step.

Further reactions:
- Phosphoenolpyruvate => Oxaloacetate. Orthophosphate + Oxaloacetate <=> H2O + Phosphoenolpyruvate + CO2 (R00345, EC 4.1.1.31). Catalysed by phosphoenolpyruvate carboxylase: Q426_05590.

This pathway is Carbon fixation in photosynthetic organisms - Streptococcus equi subsp. zooepidemicus CY.
KEGG pathway sequ00710
Class: Metabolism > Energy metabolism
